CA (cumbof/muODE): NAD salvage pathway II (PNC IV cycle)
Organism: an organism or community that the file does not name
4 reactions and 1 gene.

1. ATP:nicotinamide-nucleotide adenylyltransferase (rxn00105_c0), EC 2.7.7.18
   ATP + Nicotinamide ribonucleotide <-> PPi + NAD  (cytosol)

2. ATP:nicotinamide-nucleotide adenylyltransferase (rxn02155_c0), EC 2.7.7.18
   ATP + Nicotinate ribonucleotide <-> PPi + Deamido-NAD  (cytosol)

3. deamido-NAD+:ammonia ligase (AMP-forming) (rxn00138_c0), EC 6.3.5.1
   ATP + NH3 + Deamido-NAD -> PPi + 2 H+ + AMP + NAD  (cytosol)
   Genes: AAVN02000001_1_370

4. Deamido-NAD+:L-glutamine amido-ligase (AMP-forming) (rxn00190_c0), EC 6.3.5.1
   H2O + ATP + L-Glutamine + Deamido-NAD -> PPi + 2 H+ + L-Glutamate + AMP + NAD  (cytosol)
   Genes: AAVN02000001_1_370